# Cardiolipin Biosynthesis CL(10:0/11:0/i-12:0/13:0) (SMP0176227, PW177919)

Organism: Homo sapiens
Category: Metabolic

## Reactions among these elements
1. Dihydroxyacetone phosphate + NADH => Glycerol 3-phosphate + NAD; catalyst: Glycerol-3-phosphate dehydrogenase [NAD(+)], cytoplasmic (GPD1)
2. Decanoyl-CoA + Glycerol 3-phosphate => Coenzyme A + LysoPA(10:0/0:0); catalyst: Glycerol-3-phosphate acyltransferase (GPAM), glycerol-3-phosphate acyltransferase

## Proteins
Glycerol-3-phosphate dehydrogenase [NAD(+)], cytoplasmic (GPD1, P21695); 1-Acyl-sn-glycerol-3-phosphate acyltransferase epsilon (AGPAT5, Q9NUQ2); Phosphatidate cytidylyltransferase 2 (CDS2, O95674); CDP-diacylglycerol--glycerol-3-phosphate 3-phosphatidyltransferase, mitochondrial (PGS1, Q32NB8); Phosphatidylglycerophosphatase and protein-tyrosine phosphatase 1 (PTPMT1, Q8WUK0); Cardiolipin synthase (CRLS1, Q9UJA2); Glycerol-3-phosphate acyltransferase

## Genes in the diagram
GPAM

## Metabolites
Coenzyme A; Cytidine monophosphate; Cytidine triphosphate; Decanoyl-CoA; Dihydroxyacetone phosphate; Glycerol 3-phosphate; Hydrogen Ion; LysoPA(10:0/0:0); NAD; NADH; PG(16:0/16:0); Phosphate; Pyrophosphate; Undecanoyl-CoA; Water

## Summary
Cardiolipin (CL) is an important component of the inner mitochondrial membrane where it constitutes about 20% of the total lipid composition. It is essential for the optimal function of numerous enzymes that are involved in mitochondrial energy metabolism (Wikipedia). Cardiolipin biosynthesis occurs mainly in the mitochondria, but there also exists an alternative synthesis route for CDP-diacylglycerol that takes place in the endoplasmic reticulum. This second route may supplement this pathway. All membrane-localized enzymes are coloured dark green in the image. First, dihydroxyacetone phosphate (or glycerone phosphate) from glycolysis is used by the cytosolic enzyme glycerol-3-phosphate dehydrogenase [NAD(+)] to synthesize sn-glycerol 3-phosphate. Second, the mitochondrial outer membrane enzyme glycerol-3-phosphate acyltransferase esterifies an acyl-group to the sn-1 position of sn-glycerol 3-phosphate to form 1-acyl-sn-glycerol 3-phosphate (lysophosphatidic acid or LPA). Third, the enzyme 1-acyl-sn-glycerol-3-phosphate acyltransferase converts LPA into phosphatidic acid (PA or 1,2-diacyl-sn-glycerol 3-phosphate) by esterifying an acyl-group to the sn-2 position of the glycerol backbone. PA is then transferred to the inner mitochondrial membrane to continue cardiolipin synthesis. Fourth, magnesium-dependent phosphatidate cytidylyltransferase catalyzes the conversion of PA into CDP-diacylglycerol. Fifth, CDP-diacylglycerol--glycerol-3-phosphate 3-phosphatidyltransferase synthesizes phosphatidylglycerophosphate (PGP). Sixth, phosphatidylglycerophosphatase and protein-tyrosine phosphatase dephosphorylates PGP to form phosphatidylglycerol (PG). Last, cardiolipin synthase catalyzes the synthesis of cardiolipin by transferring a phosphatidyl group from a second CDP-diacylglycerol to PG. It requires a divalent metal cation cofactor.

## References
PMID 16678169, PMID 21173190, PMID 22409430, PMID 16460752, PMID 24549054, PMID 7772607, PMID 14702039, PMID 17974005